# Nucleotide metabolism - Mucilaginibacter daejeonensis
KEGG pathway mdj01232
Organism: Mucilaginibacter daejeonensis (Prokaryotes > Bacteria > Bacteroidota > Mucilaginibacter)
Derived from the reference map by orthology, which does not show that the pathway is active here.
Class: Pathway map

[Deoxyribonucleotide biosynthesis, ADP/GDP/CDP/UDP => dATP/dGTP/dCTP/dUTP (module M00053, complete in this genome)]
Step 1: ADP => dADP. dADP + Thioredoxin disulfide + H2O <=> Thioredoxin + ADP (R02017, EC 1.17.4.1). Catalysed by ribonucleoside-diphosphate reductase alpha chain: LLH06_05790; ribonucleoside-diphosphate reductase beta chain: LLH06_05785.
Step 2: dADP <=> dATP. ATP + dADP <=> ADP + dATP (R01137, EC 2.7.4.6). Catalysed by nucleoside-diphosphate kinase: LLH06_17705.
Step 3: New starting compound: GDP => dGDP. dGDP + Thioredoxin disulfide + H2O <=> GDP + Thioredoxin (R02019, EC 1.17.4.1). Catalysed by ribonucleoside-diphosphate reductase alpha chain: LLH06_05790; ribonucleoside-diphosphate reductase beta chain: LLH06_05785.
Step 4: dGDP <=> dGTP. ATP + dGDP <=> ADP + dGTP (R01857, EC 2.7.4.6). Catalysed by nucleoside-diphosphate kinase: LLH06_17705.
Step 5: New starting compound: CDP => dCDP. dCDP + Thioredoxin disulfide + H2O <=> Thioredoxin + CDP (R02024, EC 1.17.4.1). Catalysed by ribonucleoside-diphosphate reductase alpha chain: LLH06_05790; ribonucleoside-diphosphate reductase beta chain: LLH06_05785.
Step 6: dCDP <=> dCTP. ATP + dCDP <=> ADP + dCTP (R02326, EC 2.7.4.6). Catalysed by nucleoside-diphosphate kinase: LLH06_17705.
Step 7: New starting compound: UDP <=> dUDP. dUDP + Thioredoxin disulfide + H2O <=> Thioredoxin + UDP (R02018, EC 1.17.4.1). Catalysed by ribonucleoside-diphosphate reductase alpha chain: LLH06_05790; ribonucleoside-diphosphate reductase beta chain: LLH06_05785.
Step 8: dUDP <=> dUTP. ATP + dUDP <=> ADP + dUTP (R02331, EC 2.7.4.6). Catalysed by nucleoside-diphosphate kinase: LLH06_17705.

[Guanine ribonucleotide biosynthesis, IMP => GDP,GTP (module M00050, complete in this genome)]
Step 1: IMP => Xanthosine 5'-phosphate. IMP + NAD+ + H2O <=> Xanthosine 5'-phosphate + NADH + H+ (R01130, EC 1.1.1.205). Catalysed by IMP dehydrogenase: guaB (LLH06_16425).
Step 2: Xanthosine 5'-phosphate => GMP. ATP + Xanthosine 5'-phosphate + Ammonia <=> AMP + Diphosphate + GMP (R01230, EC 6.3.5.2). Catalysed by GMP synthase (glutamine-hydrolysing): guaA (LLH06_15700). Alternatively: ATP + Xanthosine 5'-phosphate + L-Glutamine + H2O <=> AMP + Diphosphate + GMP + L-Glutamate (R01231, EC 6.3.5.2). Catalysed by GMP synthase (glutamine-hydrolysing): guaA.
Step 3: GMP <=> GDP. ATP + GMP <=> ADP + GDP (R00332, EC 2.7.4.8). Catalysed by guanylate kinase: gmk (LLH06_00800).
Step 4: GDP <=> GTP. ATP + GDP <=> ADP + GTP (R00330, EC 2.7.4.6). Catalysed by nucleoside-diphosphate kinase: LLH06_17705.

[Pyrimidine ribonucleotide biosynthesis, UMP => UDP/UTP,CDP/CTP (module M00052, complete in this genome)]
Step 1: UMP <=> UDP. ATP + UMP <=> ADP + UDP (R00158, EC 2.7.4.22). Catalysed by uridylate kinase: pyrH (LLH06_01475).
Step 2: UDP <=> UTP. ATP + UDP <=> ADP + UTP (R00156, EC 2.7.4.6). Catalysed by nucleoside-diphosphate kinase: LLH06_17705.
Step 3: UTP => CTP. ATP + UTP + Ammonia <=> ADP + Orthophosphate + CTP (R00571, EC 6.3.4.2). Catalysed by CTP synthase: LLH06_11610. Alternatively: ATP + UTP + L-Glutamine + H2O <=> ADP + Orthophosphate + CTP + L-Glutamate (R00573, EC 6.3.4.2). Catalysed by CTP synthase: LLH06_11610.
Step 4: CTP <=> CDP. ATP + CDP <=> ADP + CTP (R00570, EC 2.7.4.6). Catalysed by nucleoside-diphosphate kinase: LLH06_17705.

[Adenine ribonucleotide biosynthesis, IMP => ADP,ATP (module M00049, complete in this genome)]
Step 1: IMP => N6-(1,2-Dicarboxyethyl)-AMP. GTP + IMP + L-Aspartate <=> GDP + Orthophosphate + N6-(1,2-Dicarboxyethyl)-AMP (R01135, EC 6.3.4.4). Catalysed by adenylosuccinate synthase: LLH06_12405.
Step 2: N6-(1,2-Dicarboxyethyl)-AMP => AMP. N6-(1,2-Dicarboxyethyl)-AMP <=> Fumarate + AMP (R01083, EC 4.3.2.2). Catalysed by adenylosuccinate lyase: purB (LLH06_09175).
Step 3: AMP <=> ADP. ATP + AMP <=> 2 ADP (R00127, EC 2.7.4.3). Catalysed by adenylate kinase: LLH06_05745.
Step 4: ADP <=> ATP. ATP + NDP <=> ADP + Nucleoside triphosphate (R00331, EC 2.7.4.6). Catalysed by nucleoside-diphosphate kinase: LLH06_17705.

[Guanine ribonucleotide degradation, GMP => Urate (module M00959, complete in this genome)]
Step 1: GMP => Guanosine. GMP + H2O <=> Guanosine + Orthophosphate (R01227, EC 3.1.3.5). Catalysed by 5'-nucleotidase: LLH06_10690; 5'/3'-nucleotidase: surE (LLH06_02295).
Step 2: Guanosine <=> Guanine. Guanosine + Orthophosphate <=> Guanine + alpha-D-Ribose 1-phosphate (R02147, EC 2.4.2.1). Catalysed by purine-nucleoside phosphorylase: LLH06_16520.
Step 3: Guanine => Xanthine. Guanine + H2O <=> Xanthine + Ammonia (R01676, EC 3.5.4.3). Catalysed by guanine deaminase: LLH06_15535.
Step 4: Xanthine => Urate. Xanthine + NAD+ + H2O <=> Urate + NADH + H+ (R02103, EC 1.17.1.4). Catalysed by xanthine dehydrogenase YagR molybdenum-binding subunit: LLH06_14400, LLH06_19830; xanthine dehydrogenase YagS FAD-binding subunit: LLH06_14405, LLH06_19835; xanthine dehydrogenase YagT iron-sulfur-binding subunit: LLH06_14410, LLH06_19840.

[Pyrimidine deoxyribonucleotide biosynthesis, UDP => dTTP (module M00938, partly present)]
Step 1: UDP <=> dUDP. Reaction R02018 (LLH06_05790, LLH06_05785), as in step 7 of module M00053.
Step 2: dUDP <=> dUTP. Reaction R02331 (LLH06_17705), as in step 8 of module M00053.
Step 3: dUTP => dUMP. dUTP + H2O <=> dUMP + Diphosphate (R02100, EC 3.6.1.23). Catalysed by dUTP diphosphatase: dut (LLH06_18475).
Step 4: dUMP => dTMP. dUMP + 5,10-Methylenetetrahydrofolate <=> Dihydrofolate + dTMP (R02101, EC 2.1.1.45). Catalysed by thymidylate synthase: LLH06_13800.
Step 5: dTMP => dTDP. Reaction R02094. No gene is listed for this step.
Step 6: dTDP <=> dTTP. ATP + dTDP <=> ADP + dTTP (R02093, EC 2.7.4.6). Catalysed by nucleoside-diphosphate kinase: LLH06_17705.

[Adenine ribonucleotide degradation, AMP => Urate (module M00958, partly present)]
Step 1: AMP => IMP. Reaction R00181. No gene is listed for this step.
Step 2: IMP => Inosine. IMP + H2O <=> Inosine + Orthophosphate (R01126, EC 3.1.3.5). Catalysed by 5'-nucleotidase: LLH06_10690; 5'/3'-nucleotidase: surE.
Step 3: From the substrate of step 1: AMP => Adenosine. AMP + H2O <=> Adenosine + Orthophosphate (R00183, EC 3.1.3.5). Catalysed by 5'-nucleotidase: LLH06_10690; 5'/3'-nucleotidase: surE.
Step 4: Adenosine => Inosine. Reaction R01560. No gene is listed for this step.
Step 5: Inosine <=> Hypoxanthine. Inosine + Orthophosphate <=> Hypoxanthine + alpha-D-Ribose 1-phosphate (R01863, EC 2.4.2.1). Catalysed by purine-nucleoside phosphorylase: LLH06_16520.
Step 6: Hypoxanthine => Xanthine. Hypoxanthine + NAD+ + H2O <=> Xanthine + NADH + H+ (R01768, EC 1.17.1.4). Catalysed by xanthine dehydrogenase YagR molybdenum-binding subunit: LLH06_14400, LLH06_19830; xanthine dehydrogenase YagS FAD-binding subunit: LLH06_14405, LLH06_19835; xanthine dehydrogenase YagT iron-sulfur-binding subunit: LLH06_14410, LLH06_19840.
Step 7: Xanthine => Urate. Reaction R02103 (LLH06_14400, LLH06_19830, LLH06_14405, LLH06_19835, LLH06_14410, LLH06_19840), as in step 4 of module M00959.

[Further reactions]
- AMP => Adenine. AMP + H2O <=> Adenine + D-Ribose 5-phosphate (R00182, EC 3.2.2.4). Catalysed by AMP nucleosidase: LLH06_12510.
- Adenine <=> AMP. AMP + Diphosphate <=> Adenine + 5-Phospho-alpha-D-ribose 1-diphosphate (R00190, EC 2.4.2.7). Catalysed by adenine phosphoribosyltransferase: LLH06_05765.
- Hypoxanthine => IMP. IMP + Diphosphate <=> Hypoxanthine + 5-Phospho-alpha-D-ribose 1-diphosphate (R01132, EC 2.4.2.8). Catalysed by hypoxanthine phosphoribosyltransferase: hpt (LLH06_02255).
- dGTP => Deoxyguanosine. dGTP + H2O <=> Deoxyguanosine + Triphosphate (R01856, EC 3.1.5.1). Catalysed by dGTPase: LLH06_11495, LLH06_20620.
- dGMP => Deoxyguanosine. dGMP + H2O <=> Deoxyguanosine + Orthophosphate (R01968, EC 3.1.3.5). Catalysed by 5'-nucleotidase: LLH06_10690; 5'/3'-nucleotidase: surE.
- Deoxyguanosine <=> Guanine. Deoxyguanosine + Orthophosphate <=> Guanine + 2-Deoxy-D-ribose 1-phosphate (R01969, EC 2.4.2.1). Catalysed by purine-nucleoside phosphorylase: LLH06_16520.
- Guanine => GMP. GMP + Diphosphate <=> Guanine + 5-Phospho-alpha-D-ribose 1-diphosphate (R01229, EC 2.4.2.8). Catalysed by hypoxanthine phosphoribosyltransferase: hpt.
- dGMP <=> dGDP. ATP + dGMP <=> ADP + dGDP (R02090, EC 2.7.4.8). Catalysed by guanylate kinase: gmk.
- Uracil => UMP. UMP + Diphosphate <=> Uracil + 5-Phospho-alpha-D-ribose 1-diphosphate (R00966, EC 2.4.2.9). Catalysed by uracil phosphoribosyltransferase: upp (LLH06_18610); pyrimidine operon attenuation protein / uracil phosphoribosyltransferase: LLH06_00945, pyrR (LLH06_06395).
- UMP => Uridine. UMP + H2O <=> Uridine + Orthophosphate (R00963, EC 3.1.3.5). Catalysed by 5'-nucleotidase: LLH06_10690; 5'/3'-nucleotidase: surE.
- Uridine => UMP. ATP + Uridine <=> ADP + UMP (R00964, EC 2.7.1.48). Catalysed by uridine kinase: LLH06_14680.
- Uridine => UMP. GTP + Uridine <=> GDP + UMP (R00968, EC 2.7.1.48). Catalysed by uridine kinase: LLH06_14680.
- Uridine <=> Uracil. Uridine + Orthophosphate <=> Uracil + alpha-D-Ribose 1-phosphate (R01876, EC 2.4.2.3). Catalysed by uridine phosphorylase: LLH06_05260.
- CMP => Cytidine. CMP + H2O <=> Cytidine + Orthophosphate (R00511, EC 3.1.3.5). Catalysed by 5'-nucleotidase: LLH06_10690; 5'/3'-nucleotidase: surE.
- Cytidine => CMP. ATP + Cytidine <=> ADP + CMP (R00513, EC 2.7.1.48). Catalysed by uridine kinase: LLH06_14680.
- CMP <=> CDP. ATP + CMP <=> ADP + CDP (R00512, EC 2.7.4.25). Catalysed by CMP/dCMP kinase: cmk (LLH06_06925).
- Cytidine => CMP. GTP + Cytidine <=> GDP + CMP (R00517, EC 2.7.1.48). Catalysed by uridine kinase: LLH06_14680.
- Cytidine => Uridine. Cytidine + H2O <=> Uridine + Ammonia (R01878, EC 3.5.4.5). Catalysed by cytidine deaminase: LLH06_05295.
- dCMP => dUMP. dCMP + H2O <=> dUMP + Ammonia (R01663, EC 3.5.4.12). Catalysed by dCMP deaminase: LLH06_06920.
- dUMP => Deoxyuridine. dUMP + H2O <=> Deoxyuridine + Orthophosphate (R02102, EC 3.1.3.5). Catalysed by 5'-nucleotidase: LLH06_10690; 5'/3'-nucleotidase: surE.
- Deoxyuridine => dUMP. ATP + Deoxyuridine <=> ADP + dUMP (R02099, EC 2.7.1.21). Catalysed by thymidine kinase: LLH06_16890.
- dCMP => Deoxycytidine. dCMP + H2O <=> Deoxycytidine + Orthophosphate (R01664, EC 3.1.3.5). Catalysed by 5'-nucleotidase: LLH06_10690; 5'/3'-nucleotidase: surE.
- Deoxycytidine => dCMP. ATP + Deoxycytidine <=> ADP + dCMP (R01666, EC 2.7.1.74). Catalysed by deoxyadenosine/deoxycytidine kinase: LLH06_11590.
- dCMP <=> dCDP. ATP + dCMP <=> ADP + dCDP (R01665, EC 2.7.4.25). Catalysed by CMP/dCMP kinase: cmk.
- Deoxycytidine => Deoxyuridine. Deoxycytidine + H2O <=> Deoxyuridine + Ammonia (R02485, EC 3.5.4.5). Catalysed by cytidine deaminase: LLH06_05295.
- dCTP => dUTP. dCTP + H2O <=> dUTP + Ammonia (R02325, EC 3.5.4.13). Catalysed by dCTP deaminase: dcd (LLH06_05160).
- dTMP => Thymidine. dTMP + H2O <=> Thymidine + Orthophosphate (R01569, EC 3.1.3.5). Catalysed by 5'-nucleotidase: LLH06_10690; 5'/3'-nucleotidase: surE.
- Thymidine => dTMP. ATP + Thymidine <=> ADP + dTMP (R01567, EC 2.7.1.21). Catalysed by thymidine kinase: LLH06_16890.
- dTTP => dTMP. dTTP + H2O <=> dTMP + Diphosphate (R11323, EC 3.6.1.-). Catalysed by nucleoside triphosphate pyrophosphatase: LLH06_13860.
- Adenosine <=> Adenine. Adenosine + Orthophosphate <=> Adenine + alpha-D-Ribose 1-phosphate (R01561, EC 2.4.2.1). Catalysed by purine-nucleoside phosphorylase: LLH06_16520.
- Xanthine => Xanthosine 5'-phosphate. Xanthosine 5'-phosphate + Diphosphate <=> Xanthine + 5-Phospho-alpha-D-ribose 1-diphosphate (R02142, EC 2.4.2.8). Catalysed by hypoxanthine phosphoribosyltransferase: hpt.
- Xanthosine 5'-phosphate => Xanthosine. Xanthosine 5'-phosphate + H2O <=> Xanthosine + Orthophosphate (R02719, EC 3.1.3.5). Catalysed by 5'-nucleotidase: LLH06_10690; 5'/3'-nucleotidase: surE.
- Xanthosine <=> Xanthine. Xanthosine + Orthophosphate <=> Xanthine + alpha-D-Ribose 1-phosphate (R02297, EC 2.4.2.1). Catalysed by purine-nucleoside phosphorylase: LLH06_16520.
- UTP => UMP. UTP + H2O <=> UMP + Diphosphate (R00662, EC 3.6.1.-). Catalysed by nucleoside triphosphate pyrophosphatase: LLH06_13860.
- CTP => CMP. CTP + H2O <=> CMP + Diphosphate (R00515, EC 3.6.1.-). Catalysed by nucleoside triphosphate pyrophosphatase: LLH06_13860.
- XTP => Xanthosine 5'-phosphate. XTP + H2O <=> Xanthosine 5'-phosphate + Diphosphate (R02720, EC 3.6.1.66). Catalysed by XTP/dITP diphosphohydrolase: rdgB (LLH06_02790).
- dIDP <=> dITP. ATP + dIDP <=> ADP + dITP (R03530, EC 2.7.4.6). Catalysed by nucleoside-diphosphate kinase: LLH06_17705.
- dITP => 2'-Deoxyinosine 5'-phosphate. dITP + H2O <=> 2'-Deoxyinosine 5'-phosphate + Diphosphate (R03531, EC 3.6.1.66). Catalysed by XTP/dITP diphosphohydrolase: rdgB.
- 2'-Deoxyinosine 5'-phosphate => Deoxyinosine. 2'-Deoxyinosine 5'-phosphate + H2O <=> Deoxyinosine + Orthophosphate (R12958, EC 3.1.3.5). Catalysed by 5'-nucleotidase: LLH06_10690; 5'/3'-nucleotidase: surE.
- Deoxyinosine <=> Hypoxanthine. Deoxyinosine + Orthophosphate <=> Hypoxanthine + 2-Deoxy-D-ribose 1-phosphate (R02748, EC 2.4.2.1). Catalysed by purine-nucleoside phosphorylase: LLH06_16520.
- IDP <=> ITP. ATP + IDP <=> ADP + ITP (R00722, EC 2.7.4.6). Catalysed by nucleoside-diphosphate kinase: LLH06_17705.
- dAMP <=> dADP. ATP + dAMP <=> ADP + dADP (R01547, EC 2.7.4.3). Catalysed by adenylate kinase: LLH06_05745.
- dAMP => Deoxyadenosine. dAMP + H2O <=> Deoxyadenosine + Orthophosphate (R02088, EC 3.1.3.5). Catalysed by 5'-nucleotidase: LLH06_10690; 5'/3'-nucleotidase: surE.
- Deoxyadenosine => dAMP. ATP + Deoxyadenosine <=> ADP + dAMP (R02089, EC 2.7.1.76). Catalysed by deoxyadenosine/deoxycytidine kinase: LLH06_11590.
- Deoxyadenosine <=> Adenine. Deoxyadenosine + Orthophosphate <=> Adenine + 2-Deoxy-D-ribose 1-phosphate (R02557, EC 2.4.2.1). Catalysed by purine-nucleoside phosphorylase: LLH06_16520.

[Modules complete in this genome]
- Adenine ribonucleotide biosynthesis, IMP => ADP,ATP (M00049)
- Guanine ribonucleotide biosynthesis, IMP => GDP,GTP (M00050)
- Pyrimidine ribonucleotide biosynthesis, UMP => UDP/UTP,CDP/CTP (M00052)
- Deoxyribonucleotide biosynthesis, ADP/GDP/CDP/UDP => dATP/dGTP/dCTP/dUTP (M00053)
- Guanine ribonucleotide degradation, GMP => Urate (M00959)
